One subsystem of AGORA2 Escherichia coli NE098, a genome-scale metabolic model of Escherichia coli NE098, version 2.01: 16 reactions and 31 genes.

1. ADP:alpha-D-aldose-1-phosphate adenylyltransferase
   ADP + beta-L-Aldose 1-phosphate <-> ADP-aldose + phosphate  (cytosol)
   Genes: WP_001090366.1

2. Amide hydrolase
   Amide + H2O <-> R total + Ammonium  (cytosol)
   Genes: WP_001301638.1 or BC02_RS25830

3. cyclic 2,3-diphosphoglycerate synthase
   2,3-bisphosphonato-D-glycerate(5-) + ATP + H+ <-> ADP + Cyclic 2,3-bisphospho-D-glycerate + phosphate  (cytosol)
   Genes: WP_001219242.1 or BC02_RS19045

4. D-Glyceraldehyde 3-phosphate phosphatase
   L-arginine + Glyceraldehyde 3-phosphate <-> H+ + L-N2-(2-Carboxyethyl)arginine + phosphate  (cytosol)
   Genes: BC02_RS21465 or WP_000357265.1

5. Carboxylic Acid Dissociation, EC 4.2.1.1
   CO2 + H2O <-> H+ + Bicarbonate  (cytosol)
   Genes: (BC02_RS01350 or BC02_RS02765 or WP_000658652.1) or WP_000651595.1
   MetaNetX MNXR2856

6. Peptidylproline Cis-Trans-Isomerase, EC 5.2.1.8
   Peptidylproline-(Omega=0) <-> Peptidylproline-(Omega=180)  (cytosol)
   Genes: WP_000861334.1
   Rhea 16240; KEGG R04273

7. Aminoacyl-tRNA Aminoacylhydrolase, EC 3.1.1.29
   N-Substituted-Aminoacyl-tRNA + H2O -> N-Substituted-Amino-Acid + tRNA  (cytosol)
   Genes: BC02_RS25080
   Rhea 54451; KEGG R04238

8. S-Adenosyl-L-Methionine:2- (3-Carboxy-3-Aminopropyl)-L-Histidine Methyltransferase, EC 2.1.1.98
   Peptide-2-[3-Carboxy-3-(Methylammonio)Propyl]-L-Histidine + S-Adenosyl-L-homocysteine + H+ <-> Peptide-2-(3-Carboxy-3-Aminopropyl)-L-Histidine + S-Adenosyl-L-methionine  (cytosol)
   Genes: WP_000068725.1 or WP_000838077.1 or BC02_RS07680
   Rhea 36422; KEGG R04481

9. alcohol:NAD+ oxidoreductase
   2-Hydroxymethylnaphthalene + NAD+ <-> 2-Naphthaldehyde + H+ + NADH  (cytosol)
   Genes: BC02_RS23590 or BC02_RS09535 or BC02_RS02700 or BC02_RS27430 or BC02_RS11295

10. alcohol:NAD+ oxidoreductase
   1-Hydroxymethylnaphthalene + NAD+ <-> 1-Naphthaldehyde + H+ + NADH  (cytosol)
   Genes: BC02_RS23590 or BC02_RS09535 or BC02_RS02700 or BC02_RS27430 or BC02_RS11295

11. Orthophosphoric-monoester phosphohydrolase (alkaline optimum)
   H2O + Phosphate monoester <-> H+ + alcohol + phosphate  (cytosol)
   Genes: WP_000985542.1 or WP_000114286.1

12. NAD+:peptide-diphthamide N-(ADP-D-ribosyl)transferase
   NAD+ + Peptide diphthamide <-> H+ + Nicotinamide + Peptide N-(ADP-D-ribosyl)diphthamide  (cytosol)
   Genes: WP_000477811.1 or BC02_RS00570

13. primary_alcohol:NAD+ oxidoreductase
   Primary alcohol + NAD+ <-> Aldehyde + H+ + NADH  (cytosol)
   Genes: BC02_RS11295 or BC02_RS27430 or BC02_RS02700 or BC02_RS09535 or BC02_RS23590

14. [Acetyl-CoA carboxylase] phosphate phosphohydrolase
   [Acetyl-CoA carboxylase] phosphate + H2O <-> [Acetyl-CoA carboxylase] + H+ + phosphate  (cytosol)
   Genes: WP_000057871.1 or WP_000482901.1

15. Peroxidase (Multiple Substrates), EC 1.11.1.21, 1.11.1.6, 1.11.1.7
   Hydrogen peroxide + methanol -> formaldehyde + 2 H2O  (cytosol)
   Genes: (WP_000488340.1 or BC02_RS25755 or BC02_RS13030 or BC02_RS02170) or (BC02_RS25755 or BC02_RS02170)
   Rhea 30694; KEGG R00602; MetaNetX MNXR103159

16. Secondary_alcohol:NAD+ oxidoreductase
   Secondary alcohol + NAD+ <-> H+ + Ketone + NADH  (cytosol)
   Genes: BC02_RS27430 or BC02_RS02700 or BC02_RS09535 or BC02_RS23590 or BC02_RS11295

Genes: WP_001090366.1, WP_001301638.1, BC02_RS25830, WP_001219242.1, BC02_RS19045, BC02_RS21465, WP_000357265.1, BC02_RS01350, BC02_RS02765, WP_000658652.1, WP_000651595.1, WP_000861334.1, BC02_RS25080, WP_000068725.1, WP_000838077.1, BC02_RS07680, BC02_RS23590, BC02_RS09535, BC02_RS02700, BC02_RS27430, BC02_RS11295, WP_000985542.1, WP_000114286.1, WP_000477811.1, BC02_RS00570, WP_000057871.1, WP_000482901.1, WP_000488340.1, BC02_RS25755, BC02_RS13030, BC02_RS02170

Subsystem: Miscellaneous